Fatty acid desaturation (even-chain) in Homo sapiens
Subsystem of HT29 (SysBioChalmers/EnzymeConstrained_humanModels), a genome-scale metabolic model of Homo sapiens. It holds 12 reactions and 3 genes.

reaction | equation | compartment | EC | gene rule | PMID
Stearoyl Coenzyme A 9-Desaturase | H+ + myristoyl-CoA + NADPH + O2 -> (9E)-tetradecenoyl-CoA + 2 H2O + NADP+ | cytosol | 1.14.19.1 | SCD | -
Stearoyl Coenzyme A 9-Desaturase | H+ + myristoyl-CoA + NADPH + O2 -> (7Z)-tetradecenoyl-CoA + 2 H2O + NADP+ | cytosol | 1.14.19.1 | SCD | -
Stearoyl Coenzyme A 9-Desaturase | H+ + myristoyl-CoA + NADPH + O2 -> 5-tetradecenoyl-CoA + 2 H2O + NADP+ | cytosol | 1.14.19.1 | SCD | -
HMR_2286 | H+ + NADPH + O2 + palmitoyl-CoA -> 2 H2O + NADP+ + palmitoleoyl-CoA | cytosol | 1.14.19.1 | SCD | -
Stearoyl Coenzyme A 9-Desaturase | H+ + NADPH + O2 + palmitoyl-CoA -> 7-hexadecenoyl-CoA + 2 H2O + NADP+ | cytosol | 1.14.19.1 | SCD | -
Stearoyl Coenzyme A 9-Desaturase | H+ + NADPH + O2 + stearoyl-CoA -> (13Z)-octadecenoyl-CoA + 2 H2O + NADP+ | cytosol | 1.14.19.1 | SCD | -
Stearoyl Coenzyme A 9-Desaturase | H+ + NADPH + O2 + stearoyl-CoA -> cis-vaccenoyl-CoA + 2 H2O + NADP+ | cytosol | 1.14.19.1 | SCD | -
HMR_2294 | H+ + NADPH + O2 + stearoyl-CoA -> 2 H2O + NADP+ + oleoyl-CoA | cytosol | 1.14.19.1 | SCD | -
HMR 2359 | H+ + NADPH + O2 + oleoyl-CoA -> (6Z,9Z)-octadecadienoyl-CoA + 2 H2O + NADP+ | cytosol | 1.14.19.- | FADS1 or FADS3 | -
Stearoyl Coenzyme A 9-Desaturase | H+ + NADPH + O2 + stearoyl-CoA -> (9E)-octadecenoyl-CoA + 2 H2O + NADP+ | cytosol | 1.14.19.1 | SCD | -
Stearoyl Coenzyme A 9-Desaturase | H+ + NADPH + O2 + stearoyl-CoA -> (7Z)-octadecenoyl-CoA + 2 H2O + NADP+ | cytosol | 1.14.19.1 | SCD | -
HMR 2365 | (8Z,11Z)-eicosadienoyl-CoA + H+ + NADPH + O2 -> (5Z,8Z,11Z)-eicosatrienoyl-CoA + 2 H2O + NADP+ | cytosol | 1.14.19.- | FADS1 or FADS3 | -